One subsystem of 28080.85 (emmamglass/PATHGENN), a genome-scale metabolic model of Campylobacter upsaliensis: 5 reactions and 6 genes.
The model file names no subsystems; reactions are grouped by the subsystem or pathway that their identifiers have in BiGG, VMH, KEGG or MetaCyc, so a group may be only a fragment of its pathway.
Gene identifiers with a prefix, such as esi:Exig_1926, appear to be sequence matches in KEGG and can belong to other species.

1. 10-Formyltetrahydrofolate:L-methionyl-tRNA N-formyltransferase, EC 2.1.2.9
   10-Formyltetrahydrofolate + L-Methionyl-tRNA ⇌ Tetrahydrofolate + N-Formylmethionyl-tRNA + H+  (cytosol)
   Genes: esi:Exig_1926 or cux:CUP3940_0285 or cux:CUP3940_1590

2. N2-Formyl-N1-(5-phospho-D-ribosyl)glycinamide formyltransferase, EC 2.1.2.2
   N-Formyl-GAR + 2 H+ + Tetrahydrofolate ⇌ 5-10-Methenyltetrahydrofolate + H2O + GAR  (cytosol)
   Genes: cux:CUP3940_1347

3. Methenyltetrahydrofolate Cyclohydrolase, EC 3.5.4.9
   H+ + 10-Formyltetrahydrofolate ⇌ H2O + 5-10-Methenyltetrahydrofolate  (cytosol)
   Genes: cux:CUP3940_1312

4. Methylenetetrahydrofolate Dehydrogenase (Nadp+), EC 1.5.1.5
   NADPH + 5-10-Methenyltetrahydrofolate ⇌ 5-10-Methylenetetrahydrofolate + NADP  (cytosol)
   Genes: cux:CUP3940_1312

5. 5-Formyltetrahydrofolate Cyclo-Ligase, EC 6.3.3.2
   5-Formyltetrahydrofolate + ATP → ADP + Phosphate + 5-10-Methenyltetrahydrofolate  (cytosol)
   Genes: cux:CUP3940_1379

Genes: esi:Exig_1926, cux:CUP3940_0285, cux:CUP3940_1590, cux:CUP3940_1347, cux:CUP3940_1312, cux:CUP3940_1379

Subsystem: One carbon pool by folate